One subsystem of Rhodopirellula_europaea_6C_1 (AuReMe/HoloInteract), a genome-scale metabolic model of Rhodopirellula europaea 6C: 3 reactions and 10 genes.
The model file names no subsystems; reactions are grouped by the subsystem or pathway that their identifiers have in BiGG, VMH, KEGG or MetaCyc, so a group may be only a fragment of its pathway.

1. N-Acetyl-D-glucosamine-6-phosphate amidohydrolase
   N-acetyl-D-glucosamine 6-phosphate + H2O <=> D-glucosamine 6-phosphate + acetate  (cytosol)
   Genes: (BSI__Clin_U_DA1__k141_140716_64) or (BSI__Clin_U_DA1__k141_40653_65) or (BSI__Clin_U_DA1__k141_40653_66) or (BSI__Clin_U_DA1__k141_133205_273)

2. 2-amino-2-deoxy-D-glucose-6-phosphate aminohydrolase (ketol isomerizing)
   α-D-glucosamine 6-phosphate + H2O <=> β-D-fructofuranose 6-phosphate + ammonium  (cytosol)
   Genes: (BSI__Clin_U_DA1__k141_133205_274) or (BSI__Clin_U_DA1__k141_110027_16) or (BSI__Clin_U_DA1__k141_184977_44) or (BSI__Clin_U_DA1__k141_160086_80)

3. RXN0-7390
   aceneuramate => N-Acetyl-D-mannosamine + pyruvate  (cytosol)
   Genes: (BSI__Clin_U_DA1__k141_9548_50) or (BSI__Clin_U_DA1__k141_184977_38)

Genes: BSI__Clin_U_DA1__k141_140716_64, BSI__Clin_U_DA1__k141_40653_65, BSI__Clin_U_DA1__k141_40653_66, BSI__Clin_U_DA1__k141_133205_273, BSI__Clin_U_DA1__k141_133205_274, BSI__Clin_U_DA1__k141_110027_16, BSI__Clin_U_DA1__k141_184977_44, BSI__Clin_U_DA1__k141_160086_80, BSI__Clin_U_DA1__k141_9548_50, BSI__Clin_U_DA1__k141_184977_38

Subsystem: superpathway of N-acetylglucosamine, N-acetylmannosamine and N-acetylneuraminate degradation